Lysine metabolism in Enterococcus faecalis TX0104
Subsystem of AGORA 1.03 Enterococcus faecalis TX0104, a genome-scale metabolic model of Enterococcus faecalis TX0104. It holds 8 reactions and 7 genes.

1. Acetyl-L,L-diaminopimelate aminotransferase
   2-Oxoglutarate + N6-Acetyl-LL-2,6-diaminoheptanedioate ⇌ N Acetyl L 2 amino 6 oxopimelate + L-glutamate(1-)  (cytosol)
   Genes: 491074.3.peg.319

2. 6-Amino-2-oxohexanoate cyclation
   6-amino-2-oxohexanoic acid ⇌ 1-piperideine-2-carboxylate + H2O  (cytosol)

3. N-acetyl-L,L-diaminopimelate deacetylase irreversible
   H2O + N6-Acetyl-LL-2,6-diaminoheptanedioate → LL-2,6-Diaminoheptanedioate + acetate  (cytosol)
   Genes: 491074.3.peg.513

4. diaminopimelate epimerase, EC 5.1.1.7
   LL-2,6-Diaminoheptanedioate ⇌ meso-2,6-Diaminoheptanedioate  (cytosol)
   Genes: 491074.3.peg.2474

5. diaminopimelate decarboxylase, EC 4.1.1.20
   meso-2,6-Diaminoheptanedioate + H+ → CO2 + L-lysinium(1+)  (cytosol)
   Genes: 491074.3.peg.128

6. dihydrodipicolinate synthase
   L-Aspartate 4-semialdehyde + pyruvate → 2,3-Dihydrodipicolinate + 2 H2O + H+  (cytosol)
   Genes: 491074.3.peg.1288 or 491074.3.peg.560

7. dihydrodipicolinate reductase (NADPH), EC 1.3.1.26
   2,3-Dihydrodipicolinate + H+ + NADPH → NADP+ + 2,3,4,5-Tetrahydrodipicolinate  (cytosol)
   Genes: 491074.3.peg.174

8. L-2-Amino-6-oxopimelate conversion to 2,3,4,5-Tetrahydrodipicolinate (spontaneous)
   L-2-Amino-6-oxopimelate → H2O + H+ + 2,3,4,5-Tetrahydrodipicolinate  (cytosol)